Valine, leucine and isoleucine degradation in Lacticaseibacillus paracasei subsp. paracasei Lpp126
Subsystem of Lactobacillus paracasei subsp. paracasei Lpp126 (Tjmoutinho/Lactobacillus), a genome-scale metabolic model of Lacticaseibacillus paracasei subsp. paracasei Lpp126. It holds 11 reactions and 3 genes.
The model file names no subsystems; reactions are grouped by the subsystem or pathway that their identifiers have in BiGG, VMH, KEGG or MetaCyc, so a group may be only a fragment of its pathway.

1. 2-methylpropanoyl-CoA:enzyme N6-(dihydrolipoyl)lysine S-(2-methylpropanoyl)transferase (rxn01925_c), EC 2.3.1.168
   Dihydrolipoamide + Isobutyryl-CoA <=> CoA + S-(2-Methylpropionyl)-dihydrolipoamide  (cytosol)
   Genes: 1256206_._3_._peg_._1956

2. rxn07431 (rxn07431_c), EC 1.2.4.4
   Lipoamide + 2-Methyl-1-hydroxypropyl-TPP <=> TPP + S-(2-Methylpropionyl)-dihydrolipoamide  (cytosol)
   Genes: 1256206_._3_._peg_._2105

3. rxn07434 (rxn07434_c), EC 1.2.4.4
   TPP + H+ + 3MOP => CO2 + 2-Methyl-1-hydroxybutyl-TPP  (cytosol)
   Genes: 1256206_._3_._peg_._2105

4. rxn07435 (rxn07435_c), EC 1.2.4.4
   Lipoamide + 2-Methyl-1-hydroxybutyl-TPP <=> TPP + S-(2-Methylbutanoyl)-dihydrolipoamide-E  (cytosol)
   Genes: 1256206_._3_._peg_._2105

5. rxn07433 (rxn07433_c), EC 1.2.4.4
   Lipoamide + 3-Methyl-1-hydroxybutyl-TPP <=> TPP + S-(3-Methylbutanoyl)-dihydrolipoamide-E  (cytosol)
   Genes: 1256206_._3_._peg_._2105

6. rxn07430 (rxn07430_c), EC 1.2.4.4
   TPP + H+ + 3-Methyl-2-oxobutanoate => CO2 + 2-Methyl-1-hydroxypropyl-TPP  (cytosol)
   Genes: 1256206_._3_._peg_._2105

7. rxn07432 (rxn07432_c), EC 1.2.4.4
   TPP + H+ + 4MOP => CO2 + 3-Methyl-1-hydroxybutyl-TPP  (cytosol)
   Genes: 1256206_._3_._peg_._2105

8. 3-methylbutanoyl-CoA:enzyme N6-(dihydrolipoyl)lysine S-(3-methylbutanoyl)transferase (rxn06586_c), EC 2.3.1.168
   Dihydrolipoamide + Isovaleryl-CoA <=> CoA + S-(3-Methylbutanoyl)-dihydrolipoamide-E  (cytosol)
   Genes: 1256206_._3_._peg_._1956

9. (S)-2-methylbutanoyl-CoA:enzyme N6-(dihydrolipoyl)lysine S-(2-methylbutanoyl)transferase (rxn06335_c), EC 2.3.1.168
   Dihydrolipoamide + 2-Methylbutyryl-CoA <=> CoA + S-(2-Methylbutanoyl)-dihydrolipoamide-E  (cytosol)
   Genes: 1256206_._3_._peg_._1956

10. acetyl-CoA:propanoyl-CoA 2-C-acetyltransferase (rxn00676_c), EC 2.3.1.16, 2.3.1.9
   Acetyl-CoA + Propionyl-CoA <=> CoA + 2-Methylacetoacetyl-CoA  (cytosol)
   Genes: 1256206_._3_._peg_._2413

11. L-leucine:NAD+ oxidoreductase(deaminating) (rxn00804_c), EC 1.4.1.9
   H2O + NAD + L-Leucine => NADH + NH3 + H+ + 4MOP  (cytosol)

Genes: 1256206_._3_._peg_._2105, 1256206_._3_._peg_._1956, 1256206_._3_._peg_._2413